RBA model of The Consensus Genome-Scale Metabolic Model of Yeast (SchubertP/DeleteriousGenes): tRNA metabolism
Organism: Saccharomyces cerevisiae S288C
41 reactions and 38 genes.

1. arginyl-tRNA synthetase (ARGTRS), EC 6.1.1.19
   ATP + L-arginine + tRNA(Arg) → AMP + Arg-tRNA(Arg) + diphosphate + fwd efficiency ARGTRS_enzyme  (cytoplasm)
   Genes: YDR341C

2. Asparaginyl-tRNA synthetase (ASNTRS), EC 6.1.1.22
   ATP + L-asparagine + tRNA(Asn) → AMP + Asn-tRNA(Asn) + diphosphate + fwd efficiency ASNTRS_enzyme  (cytoplasm)
   Genes: DED81 [YHR019C]
   Evidence: PMID 9605503

3. asparaginyl-tRNA synthetase, miotchondrial (ASNTRSm), EC 6.1.1.22
   ATP [mitochondrion] + L-asparagine [mitochondrion] + tRNA(Asn) [mitochondrion] → AMP [mitochondrion] + Asn-tRNA(Asn) [mitochondrion] + diphosphate [mitochondrion] + fwd efficiency ASNTRSm_enzyme [cytoplasm]
   Genes: SLM5 [YCR024C]
   Evidence: PMID 9605503

4. Aspartyl-tRNA synthetase (ASPTRS), EC 6.1.1.12
   ATP + L-aspartate + tRNA(Asp) → AMP + Asp-tRNA(Asp) + diphosphate + fwd efficiency ASPTRS_enzyme  (cytoplasm)
   Genes: DPS1 [YLL018C]
   Evidence: PMID 3902099

5. Aspartyl-tRNA synthetase (ASPTRSm), EC 6.1.1.12
   ATP [mitochondrion] + L-aspartate [mitochondrion] + tRNA(Asp) [mitochondrion] → AMP [mitochondrion] + Asp-tRNA(Asp) [mitochondrion] + diphosphate [mitochondrion] + fwd efficiency ASPTRSm_enzyme [cytoplasm]
   Genes: MSD1 [YPL104W]
   Evidence: PMID 2668951

6. cysteinyl-tRNA synthetase (CYSTRS), EC 6.1.1.16
   ATP + L-cysteine + tRNA(Cys) → AMP + Cys-tRNA(Cys) + diphosphate + fwd efficiency CYSTRS_enzyme  (cytoplasm)
   Genes: CRS1 [YNL247W]
   Evidence: PMID 9523015

7. glutaminyl-tRNA synthetase (GLNTRS), EC 6.1.1.18
   ATP + L-glutamine + tRNA(Gln) → AMP + diphosphate + Gln-tRNA(Gln) + fwd efficiency GLNTRS_enzyme  (cytoplasm)
   Genes: GLN4 [YOR168W]
   Evidence: PMID 2991203

8. Glutamyl-tRNA(Gln) amidotransferase subunit B, mitochondrial (Glu-AdT subunit B) (EC 6.3.5.-) (Cytochrome c oxidase assembly factor PET112) (GLUTRA)
   ATP [mitochondrion] + H2O [mitochondrion] + L-glutamyl-tRNA(Gln) [mitochondrion] + L-glutamine [mitochondrion] → ADP [mitochondrion] + H+ [mitochondrion] + L-glutamate [mitochondrion] + phosphate [mitochondrion] + Gln-tRNA(Gln) [mitochondrion] + fwd efficiency GLUTRA_enzyme [cytoplasm]
   Genes: PET112 [YBL080C]

9. glutamyl-tRNA synthetase (GLUTRSm), EC 6.1.1.17
   ATP [mitochondrion] + L-glutamate [mitochondrion] + tRNA(Glu) [mitochondrion] → AMP [mitochondrion] + diphosphate [mitochondrion] + Glu-tRNA(Glu) [mitochondrion] + fwd efficiency GLUTRSm_enzyme [cytoplasm]
   Genes: MSE1 [YOL033W]
   Evidence: PMID 7607232

10. glutamyl-tRNA synthetase (GLUTRS), EC 6.1.1.17
   ATP + L-glutamate + tRNA(Glu) → AMP + diphosphate + Glu-tRNA(Glu) + fwd efficiency GLUTRS_enzyme  (cytoplasm)
   Genes: GUS1 [YGL245W]

11. histidyl-tRNA synthetase (HISTRS), EC 6.1.1.21
   ATP + L-histidine + tRNA(His) → AMP + diphosphate + His-tRNA(His) + fwd efficiency HISTRS_enzyme  (cytoplasm)
   Genes: HTS1 [YPR033C]
   Evidence: PMID 1459448

12. histidyl-tRNA synthetase (HISTRSm), EC 6.1.1.21
   ATP [mitochondrion] + L-histidine [mitochondrion] + tRNA(His) [mitochondrion] → AMP [mitochondrion] + diphosphate [mitochondrion] + His-tRNA(His) [mitochondrion] + fwd efficiency HISTRSm_enzyme [cytoplasm]
   Genes: HTS1 [YPR033C]
   Evidence: PMID 1459448

13. isoleucyl-tRNA synthetase (ILETRS), EC 6.1.1.5
   ATP + L-isoleucine + tRNA(Ile) → AMP + diphosphate + Ile-tRNA(Ile) + fwd efficiency ILETRS_enzyme  (cytoplasm)
   Genes: ILS1 [YBL076C]
   Evidence: PMID 7619074

14. isoleucyl-tRNA synthetase (ILETRSm), EC 6.1.1.5
   ATP [mitochondrion] + L-isoleucine [mitochondrion] + tRNA(Ile) [mitochondrion] → AMP [mitochondrion] + diphosphate [mitochondrion] + Ile-tRNA(Ile) [mitochondrion] + fwd efficiency ILETRSm_enzyme [cytoplasm]
   Genes: ISM1 [YPL040C]
   Evidence: PMID 7607232

15. leucyl-tRNA synthetase (LEUTRS), EC 6.1.1.4
   ATP + L-leucine + tRNA(Leu) → AMP + diphosphate + Leu-tRNA(Leu) + fwd efficiency LEUTRS_enzyme  (cytoplasm)
   Genes: CDC60 [YPL160W]
   Evidence: PMID 9742237

16. leucyl-tRNA synthetase (LEUTRSm), EC 6.1.1.4
   ATP [mitochondrion] + L-leucine [mitochondrion] + tRNA(Leu) [mitochondrion] → AMP [mitochondrion] + diphosphate [mitochondrion] + Leu-tRNA(Leu) [mitochondrion] + fwd efficiency LEUTRSm_enzyme [cytoplasm]
   Genes: NAM2 [YLR382C]
   Evidence: PMID 1990003

17. lysyl-tRNA synthetase (LYSTRS), EC 6.1.1.6
   ATP + L-lysine + tRNA(Lys) → AMP + diphosphate + Lys-tRNA(Lys) + fwd efficiency LYSTRS_enzyme  (cytoplasm)
   Genes: KRS1 [YDR037W]
   Evidence: PMID 2903861

18. lysyl-tRNA synthetase (LYSTRSm), EC 6.1.1.6
   ATP [mitochondrion] + L-lysine [mitochondrion] + tRNA(Lys) [mitochondrion] → AMP [mitochondrion] + diphosphate [mitochondrion] + Lys-tRNA(Lys) [mitochondrion] + fwd efficiency LYSTRSm_enzyme [cytoplasm]
   Genes: MSK1 [YNL073W]
   Evidence: PMID 2016746

19. methionyl-tRNA synthetase (METTRS), EC 6.1.1.10
   ATP + L-methionine + tRNA(Met) → AMP + diphosphate + Met-tRNA(Met) + fwd efficiency METTRS_enzyme  (cytoplasm)
   Genes: MES1 [YGR264C]
   Evidence: PMID 6304034

20. methionyl-tRNA synthetase (METTRSm), EC 6.1.1.10
   ATP [mitochondrion] + L-methionine [mitochondrion] + tRNA(Met) [mitochondrion] → AMP [mitochondrion] + diphosphate [mitochondrion] + Met-tRNA(Met) [mitochondrion] + fwd efficiency METTRSm_enzyme [cytoplasm]
   Genes: MSM1 [YGR171C]
   Evidence: PMID 2645139

21. methionyl-tRNA formyltransferase (FMETTRSm), EC 2.1.2.9
   10-formyl-THF [mitochondrion] + Met-tRNA(Met) [mitochondrion] → fMet-tRNA(fMet) [mitochondrion] + H+ [mitochondrion] + THF [mitochondrion] + fwd efficiency FMETTRSm_enzyme [cytoplasm]
   Genes: FMT1 [YBL013W]

22. phenylalanyl-tRNA synthetase (PHETRS), EC 6.1.1.20
   ATP + L-phenylalanine + tRNA(Phe) → AMP + diphosphate + Phe-tRNA(Phe) + fwd efficiency PHETRS_enzyme  (cytoplasm)
   Genes: FRS2 [YFL022C] and FRS1 [YLR060W]
   Evidence: PMID 3049607

23. phenylalanyl-tRNA synthetase (PHETRSm), EC 6.1.1.20
   ATP [mitochondrion] + L-phenylalanine [mitochondrion] + tRNA(Phe) [mitochondrion] → AMP [mitochondrion] + diphosphate [mitochondrion] + Phe-tRNA(Phe) [mitochondrion] + fwd efficiency PHETRSm_enzyme [cytoplasm]
   Genes: MSF1 [YPR047W]
   Evidence: PMID 3029120

24. prolyl-tRNA synthetase (PROTRS), EC 6.1.1.15
   ATP + L-proline + tRNA(Pro) → AMP + diphosphate + Pro-tRNA(Pro) + fwd efficiency PROTRS_enzyme  (cytoplasm)
   Genes: YHR020W

25. L-proline:tRNA(Pro) ligase (AMP-forming) (PROTRSm), EC 6.1.1.15
   ATP [mitochondrion] + L-proline [mitochondrion] + tRNA(Pro) [mitochondrion] → AMP [mitochondrion] + diphosphate [mitochondrion] + Pro-tRNA(Pro) [mitochondrion] + fwd efficiency PROTRSm_enzyme [cytoplasm]
   Genes: AIM10 [YER087W]

26. seryl-tRNA synthetase (SERTRS), EC 6.1.1.11
   ATP + L-serine + tRNA(Ser) → AMP + diphosphate + Ser-tRNA(Ser) + fwd efficiency SERTRS_enzyme  (cytoplasm)
   Genes: SES1 [YDR023W]
   Evidence: PMID 3031581

27. threonyl-tRNA synthetase (THRTRS), EC 6.1.1.3
   ATP + L-threonine + tRNA(Thr) → AMP + diphosphate + Thr-tRNA(Thr) + fwd efficiency THRTRS_enzyme  (cytoplasm)
   Genes: THS1 [YIL078W]
   Evidence: PMID 2995918

28. threonyl-tRNA synthetase (THRTRSm), EC 6.1.1.3
   ATP [mitochondrion] + L-threonine [mitochondrion] + tRNA(Thr) [mitochondrion] → AMP [mitochondrion] + diphosphate [mitochondrion] + Thr-tRNA(Thr) [mitochondrion] + fwd efficiency THRTRSm_enzyme [cytoplasm]
   Genes: MST1 [YKL194C]
   Evidence: PMID 2999113

29. tryptophanyl-tRNA synthetase (TRPTRS), EC 6.1.1.2
   ATP + L-tryptophan + tRNA(Trp) → AMP + diphosphate + Trp-tRNA(Trp) + fwd efficiency TRPTRS_enzyme  (cytoplasm)
   Genes: WRS1 [YOL097C]
   Evidence: PMID 9046085

30. tryptophanyl-tRNA synthetase (TRPTRSm), EC 6.1.1.2
   ATP [mitochondrion] + L-tryptophan [mitochondrion] + tRNA(Trp) [mitochondrion] → AMP [mitochondrion] + diphosphate [mitochondrion] + Trp-tRNA(Trp) [mitochondrion] + fwd efficiency TRPTRSm_enzyme [cytoplasm]
   Genes: MSW1 [YDR268W]
   Evidence: PMID 2999114

31. tyrosyl-tRNA synthetase (TYRTRSm), EC 6.1.1.1
   ATP [mitochondrion] + L-tyrosine [mitochondrion] + tRNA(Tyr) [mitochondrion] → AMP [mitochondrion] + diphosphate [mitochondrion] + Tyr-tRNA(Tyr) [mitochondrion] + fwd efficiency TYRTRSm_enzyme [cytoplasm]
   Genes: MSY1 [YPL097W]
   Evidence: PMID 3315228

32. valyl-tRNA synthetase (VALTRS), EC 6.1.1.9
   ATP + L-valine + tRNA(Val) → AMP + diphosphate + Val-tRNA(Val) + fwd efficiency VALTRS_enzyme  (cytoplasm)
   Genes: VAS1 [YGR094W]
   Evidence: PMID 3294828

33. valyl-tRNA synthetase (VALTRSm), EC 6.1.1.9
   ATP [mitochondrion] + L-valine [mitochondrion] + tRNA(Val) [mitochondrion] → AMP [mitochondrion] + diphosphate [mitochondrion] + Val-tRNA(Val) [mitochondrion] + fwd efficiency VALTRSm_enzyme [cytoplasm]
   Genes: VAS1 [YGR094W]
   Evidence: PMID 3294828

34. D-aminoacyl-tRNA deacylase (DTD) (EC 3.1.1.96) (D-tyrosyl-tRNA(Tyr) deacylase) (Gly-tRNA(Ala) deacylase) (EC 3.1.1.-) (r_4218)
   H2O + Glycyl-tRNA(Ala) + rev efficiency r_4218_enzyme ⇌ H+ + L-glycine + tRNA(Ala) + fwd efficiency r_4218_enzyme  (cytoplasm)
   Genes: DTD1 [YDL219W]

35. glycyl-tRNA synthetase (iso1) (GLYTRS_iso1), EC 6.1.1.14
   ATP + L-glycine + tRNA(Gly) → AMP + diphosphate + Gly-tRNA(Gly) + fwd efficiency GLYTRS_iso1_enzyme  (cytoplasm)
   Genes: GRS1 [YBR121C]
   Evidence: PMID 10874035

36. glycyl-tRNA synthetase (iso2) (GLYTRS_iso2), EC 6.1.1.14
   ATP + L-glycine + tRNA(Gly) → AMP + diphosphate + Gly-tRNA(Gly) + fwd efficiency GLYTRS_iso2_enzyme  (cytoplasm)
   Genes: GRS2 [YPR081C]
   Evidence: PMID 10874035

37. alanyl-tRNA synthetase (ALATRS), EC 6.1.1.7
   ATP + L-alanine + tRNA(Ala) → Ala-tRNA(Ala) + AMP + diphosphate + fwd efficiency ALATRS_enzyme  (cytoplasm)
   Genes: ALA1 [YOR335C]
   Evidence: PMID 7761427

38. D-aminoacyl-tRNA deacylase (DTD) (EC 3.1.1.96) (D-tyrosyl-tRNA(Tyr) deacylase) (Gly-tRNA(Ala) deacylase) (EC 3.1.1.-) (r_4219)
   H2O + D-tyrosyl-tRNA(Tyr) + rev efficiency r_4219_enzyme ⇌ H+ + tRNA(Tyr) + D-tyrosine + fwd efficiency r_4219_enzyme  (cytoplasm)
   Genes: DTD1 [YDL219W]

39. tyrosyl-tRNA synthetase (TYRTRS), EC 6.1.1.1
   ATP + L-tyrosine + tRNA(Tyr) → AMP + diphosphate + Tyr-tRNA(Tyr) + fwd efficiency TYRTRS_enzyme  (cytoplasm)
   Genes: TYS1 [YGR185C]
   Evidence: PMID 8509419

40. arginyl-tRNA synthetase (iso1) (ARGTRSm_iso1), EC 6.1.1.19
   ATP [mitochondrion] + L-arginine [mitochondrion] + tRNA(Arg) [mitochondrion] → AMP [mitochondrion] + Arg-tRNA(Arg) [mitochondrion] + diphosphate [mitochondrion] + fwd efficiency ARGTRSm_iso1_enzyme [cytoplasm]
   Genes: YDR341C

41. arginyl-tRNA synthetase (iso2) (ARGTRSm_iso2), EC 6.1.1.19
   ATP [mitochondrion] + L-arginine [mitochondrion] + tRNA(Arg) [mitochondrion] → AMP [mitochondrion] + Arg-tRNA(Arg) [mitochondrion] + diphosphate [mitochondrion] + fwd efficiency ARGTRSm_iso2_enzyme [cytoplasm]
   Genes: MSR1 [YHR091C]

Genes: ALA1, YDR341C, DED81, SLM5, DPS1, MSD1, CRS1, FMT1, GLN4, PET112, GUS1, MSE1, HTS1, ILS1, ISM1, CDC60, NAM2, KRS1, MSK1, MES1, MSM1, FRS2, FRS1, MSF1, YHR020W, AIM10, SES1, THS1, MST1, WRS1, MSW1, TYS1, MSY1, VAS1, DTD1, MSR1, GRS1, GRS2